GCF_001425355 (apachecolab/GEM-Generation-Pipeline): Valine, leucine and isoleucine degradation
Organism: an organism or community that the file does not name
9 reactions and 12 genes.
The model file names no subsystems; reactions are grouped by the subsystem or pathway that their identifiers have in BiGG, VMH, KEGG or MetaCyc, so a group may be only a fragment of its pathway.

reaction | equation | compartment | EC | gene rule | PMID
ECOAH12: 3-hydroxyacyl-CoA dehydratase (3-hydroxyisobutyryl-CoA) (mitochondria) | 2-Methylprop-2-enoyl-CoA + H2O -> (S)-3-Hydroxyisobutyryl-CoA | cytosol | 4.2.1.17 | WP_055988519.1 or WP_055988553.1 or WP_082504887.1 | -
ECOAH9ir: 2 Methylprop 2 enoyl CoA  2 Methylbut 2 enoyl CoA | Trans-2-Methylbut-2-enoyl-CoA + H2O -> (S)-3-Hydroxy-2-methylbutyryl-CoA | cytosol | 4.2.1.17 | WP_055988519.1 or WP_055988553.1 or WP_082504887.1 | -
HACD9: 3 hydroxyacyl CoA dehydrogenase  2 Methylacetoacetyl CoA | (S)-3-Hydroxy-2-methylbutyryl-CoA + NAD+ <-> 2-Methyl-3-acetoacetyl-CoA + H+ + NADH | cytosol | 1.1.1.178, 1.1.1.35 | WP_055985801.1 or WP_055986919.1 | -
MACCOAT: 2-Methylacetyl-CoA thiolase | 2-Methyl-3-acetoacetyl-CoA + CoA -> Acetyl-CoA + Propanoyl-CoA | cytosol | 2.3.1.16, 2.3.1.9 | WP_055986915.1 | -
MCCC: Methylcrotonoyl-CoA carboxylase | 3-Methylbut-2-enoyl-CoA + ATP + Bicarbonate -> 3-Methylglutaconyl-CoA + ADP + H+ + Phosphate | cytosol | 6.4.1.4 | WP_055982141.1 | -
MGCH: Methylglutaconyl-CoA hydratase | 3-Methylglutaconyl-CoA + H2O <-> Hydroxymethylglutaryl CoA | cytosol | 4.2.1.18 | - | -
OIVD1r: 2-oxoisovalerate dehydrogenase (acylating; 4-methyl-2-oxopentaoate) | 4-Methyl-2-oxopentanoate + CoA + NAD+ <-> CO2 + Isovaleryl-CoA + NADH | cytosol | 1.2.1.25 | WP_055980908.1 or WP_055983362.1 or WP_055987868.1 or (WP_055983362.1 and WP_055987314.1) or (WP_055983362.1 and WP_055987314.1 and WP_055987835.1) | -
OIVD2: 2-oxoisovalerate dehydrogenase (acylating; 3-methyl-2-oxobutanoate) | 3-Methyl-2-oxobutanoate + CoA + NAD+ -> CO2 + Isobutyryl-CoA + NADH | cytosol | 1.2.1.25 | WP_055980908.1 or WP_055983362.1 or WP_055987868.1 or (WP_055983362.1 and WP_055987314.1) or (WP_055983362.1 and WP_055987314.1 and WP_055987835.1) | -
OIVD3: 2-oxoisovalerate dehydrogenase (acylating; 3-methyl-2-oxopentanoate) | (S)-3-Methyl-2-oxopentanoate + CoA + NAD+ -> 2-Methylbutanoyl-CoA + CO2 + NADH | cytosol | 1.2.1.25 | WP_055980908.1 or WP_055983362.1 or WP_055987868.1 or (WP_055983362.1 and WP_055987314.1) or (WP_055983362.1 and WP_055987314.1 and WP_055987835.1) | -